One subsystem of KBase model GCF_000737325.1, a genome-scale metabolic model of Sandaracinus amylolyticus: 9 reactions and 20 genes.
The model file names no subsystems; reactions are grouped by the subsystem or pathway that their identifiers have in BiGG, VMH, KEGG or MetaCyc, so a group may be only a fragment of its pathway.

1. phosphoenolpyruvate:N-acetyl-D-mannosamine C-(1-carboxyvinyl)transferase (phosphate-hydrolysing, 2-carboxy-2-oxoethyl-forming), EC 2.5.1.56, 4.1.3.19
   H2O + Phosphoenolpyruvate + N-Acetyl-D-mannosamine => Phosphate + Neu5Ac  (cytosol)
   Genes: DB32_RS20275

2. CTP:N-acetylneuraminate cytidylyltransferase, EC 2.7.7.43
   CTP + Neu5Ac => PPi + H+ + CMP-N-acetylneuraminate  (cytosol)
   Genes: DB32_RS20295

3. UDP-N-acetylmuramate:NADP+ oxidoreductase, EC 1.1.1.158, 1.3.1.98
   NADP + UDP-MurNAc <=> NADPH + H+ + UDP-N-acetylglucosamine enolpyruvate  (cytosol)
   Genes: DB32_RS10375

4. Phosphoenolpyruvate:UDP-N-acetyl-D-glucosamine 1-carboxyvinyl-transferase, EC 2.5.1.7
   UDP-N-acetylglucosamine + Phosphoenolpyruvate <=> Phosphate + UDP-N-acetylglucosamine enolpyruvate  (cytosol)
   Genes: DB32_RS13280

5. chitobiose N-acetylglucosaminohydrolase, EC 3.2.1.52
   H2O + Chitobiose => 2 N-Acetyl-D-glucosamine  (cytosol)
   Genes: DB32_RS30475 and DB32_RS08340

6. Acetyl-CoA:D-glucosamine-1-phosphate N-acetyltransferase, EC 2.3.1.157
   Acetyl-CoA + D-Glucosamine1-phosphate => CoA + H+ + N-Acetyl-D-glucosamine1-phosphate  (cytosol)
   Genes: DB32_RS32865

7. UTP:N-acetyl-alpha-D-glucosamine-1-phosphate uridylyltransferase, EC 2.7.7.23
   UTP + N-Acetyl-D-glucosamine1-phosphate <=> PPi + UDP-N-acetylglucosamine  (cytosol)
   Genes: DB32_RS32865

8. UDP-N-acetyl-D-glucosamine 4-epimerase, EC 5.1.3.2, 5.1.3.7
   UDP-N-acetylglucosamine <=> UDP-N-acetyl-D-galactosamine  (cytosol)
   Genes: DB32_RS43405 and DB32_RS01775 and DB32_RS15375 and DB32_RS32615 and DB32_RS36720 and DB32_RS01500 and DB32_RS27805 and DB32_RS05930 and DB32_RS24840 and DB32_RS32180 and DB32_RS20260

9. D-Glucosamine 1-phosphate 1,6-phosphomutase, EC 5.4.2.10
   D-Glucosamine1-phosphate <=> D-Glucosamine phosphate  (cytosol)
   Genes: DB32_RS23270 and DB32_RS18830

Genes: DB32_RS20295, DB32_RS43405, DB32_RS01775, DB32_RS15375, DB32_RS32615, DB32_RS36720, DB32_RS01500, DB32_RS27805, DB32_RS05930, DB32_RS24840, DB32_RS32180, DB32_RS20260, DB32_RS20275, DB32_RS10375, DB32_RS13280, DB32_RS30475, DB32_RS08340, DB32_RS32865, DB32_RS23270, DB32_RS18830

Subsystem: Amino sugar and nucleotide sugar metabolism